Glycolysis/gluconeogenesis in Acinetobacter lwoffii NIPH 478
Subsystem of AGORA2 Acinetobacter lwoffii NIPH 478, a genome-scale metabolic model of Acinetobacter lwoffii NIPH 478, version 2.01. It holds 26 reactions and 38 genes.

1. alcohol dehydrogenase (ethanol), EC 1.1.1.1, 1.1.1.71
   Ethanol + Nicotinamide adenine dinucleotide <-> Acetaldehyde + proton + Nicotinamide adenine dinucleotide - reduced  (cytosol)
   Genes: (F923_RS04080 or F923_RS12855 or F923_RS02145 or F923_RS00480 or PYW33_RS03875) or (F923_RS04080 or PYW33_RS03875 or F923_RS00480 or F923_RS12855 or F923_RS02145)
   Rhea 25293; KEGG R00754; MetaNetX MNXR95725

2. Aldehyde Dehydrogenase (Acetaldehyde, NAD), EC 1.2.1.3, 1.2.1.5
   Acetaldehyde + Water + Nicotinamide adenine dinucleotide -> Acetate + 2 proton + Nicotinamide adenine dinucleotide - reduced  (cytosol)
   Genes: WP_005108350.1 or F923_RS03950 or F923_RS13130 or F923_RS00495 or WP_005105935.1
   Rhea 25297; KEGG R00710; MetaNetX MNXR95749

3. Acetyl Coenzyme A Synthetase, EC 6.2.1.1
   Acetate + ATP + Coenzyme A -> Acetyl-CoA + AMP + Diphosphate  (cytosol)
   Genes: WP_005108133.1 or F923_RS11860
   Rhea 23179; KEGG R00235; MetaNetX MNXR95413

4. pyruvate dehydrogenase (dihydrolipoamide) reversible, EC 2.3.1.12
   S-Acetyldihydrolipoamide + Coenzyme A <-> Acetyl-CoA + dihydrolipoamide  (cytosol)
   Genes: F923_RS11945 or F923_RS00315
   MetaNetX MNXR55828

5. pyruvate dehydrogenase (dihydrolipoamide dehydrogenase), EC 1.8.1.4
   dihydrolipoamide + Nicotinamide adenine dinucleotide -> proton + lipoamide + Nicotinamide adenine dinucleotide - reduced  (cytosol)
   Genes: F923_RS00830 or F923_RS08480 or F923_RS00310
   MetaNetX MNXR55548

6. aldehyde dehydrogenase D glyceraldehyde NAD
   D-Glyceraldehyde + Water + Nicotinamide adenine dinucleotide -> D-glycerate + 2 proton + Nicotinamide adenine dinucleotide - reduced  (cytosol)
   Genes: F923_RS00495 or WP_005105935.1 or WP_005108350.1 or F923_RS13130 or F923_RS03950

7. Enolase, EC 4.2.1.11
   D-Glycerate 2-phosphate <-> Water + Phosphoenolpyruvate  (cytosol)
   Genes: 1217668.3.886_3.peg
   Rhea 10167; KEGG R00658; MetaNetX MNXR97932

8. Pyruvate Kinase, EC 2.7.1.40
   ADP + proton + Phosphoenolpyruvate -> ATP + Pyruvate  (cytosol)
   Rhea 18160; KEGG R00200; MetaNetX MNXR103371

9. L-Lactate Dehydrogenase, EC 1.1.1.27
   L-lactate + Nicotinamide adenine dinucleotide <-> proton + Nicotinamide adenine dinucleotide - reduced + Pyruvate  (cytosol)
   Genes: F923_RS00390 or F923_RS00390
   Rhea 23447; KEGG R00703; MetaNetX MNXR101040

10. phosphoenolpyruvate synthase, EC 2.7.9.2
   ATP + Water + Pyruvate -> AMP + 2 proton + Phosphoenolpyruvate + hydrogenphosphate  (cytosol)
   Genes: ppsA or F923_RS04195
   MetaNetX MNXR4414

11. fructose-1-phosphate kinase, EC 2.7.1.56
   ATP + D-Fructose 1-phosphate -> ADP + D-Fructose 1,6-bisphosphate + proton  (cytosol)
   Genes: unknown gene and (pfkB or F923_RS00380)
   MetaNetX MNXR2301

12. Fructose-Bisphosphate Aldolase, EC 4.1.2.13
   D-Fructose 1,6-bisphosphate <-> Dihydroxyacetone phosphate + Glyceraldehyde 3-phosphate  (cytosol)
   Genes: 1217668.3.1294_5.peg
   Rhea 14732; KEGG R01068; MetaNetX MNXR99459

13. Triose-Phosphate Isomerase, EC 5.3.1.1
   Dihydroxyacetone phosphate <-> Glyceraldehyde 3-phosphate  (cytosol)
   Genes: 1217668.3.2788_45.peg
   KEGG R01015; MetaNetX MNXR104918

14. Glyceraldehyde-3-Phosphate Dehydrogenase, EC 1.2.1.12, 1.2.1.59
   Glyceraldehyde 3-phosphate + Nicotinamide adenine dinucleotide + hydrogenphosphate <-> 3-Phospho-D-glyceroyl phosphate + proton + Nicotinamide adenine dinucleotide - reduced  (cytosol)
   Genes: 1217668.3.678_11.peg
   Rhea 10303; KEGG R01061; MetaNetX MNXR100040

15. Acylphosphatase, EC 3.6.1.7
   3-Phospho-D-glyceroyl phosphate + Water -> 3-Phospho-D-glycerate + proton + hydrogenphosphate  (cytosol)
   Genes: F923_RS03640
   KEGG R01515; MetaNetX MNXR95410

16. Phosphoglycerate Kinase, EC 2.7.2.3
   3-Phospho-D-glycerate + ATP <-> 3-Phospho-D-glyceroyl phosphate + ADP  (cytosol)
   Genes: 1217668.3.1296_30.peg
   Rhea 14804; KEGG R01512; MetaNetX MNXR102538

17. Diphosphoglyceromutase, EC 5.4.2.4
   3-Phospho-D-glyceroyl phosphate <-> 2,3-bisphosphonato-D-glycerate(5-) + proton  (cytosol)
   Genes: WP_004279269.1 or F923_RS13090
   MetaNetX MNXR97765

18. D-Glyceraldehyde-3-phosphate:NADP+ oxidoreductase(phosphorylating), EC 1.2.1.13, 1.2.1.59
   Glyceraldehyde 3-phosphate + Nicotinamide adenine dinucleotide phosphate + hydrogenphosphate <-> 3-Phospho-D-glyceroyl phosphate + proton + Nicotinamide adenine dinucleotide phosphate - reduced  (cytosol)
   Genes: 1217668.3.1541_15.peg
   MetaNetX MNXR50925

19. Phosphoglycerate Mutase, EC 5.4.2.1, 5.4.2.11, 5.4.2.12
   D-Glycerate 2-phosphate <-> 3-Phospho-D-glycerate  (cytosol)
   Genes: 1217668.3.2744_34.peg
   Rhea 15904; KEGG R01518; MetaNetX MNXR102547

20. Fructose-Bisphosphatase, EC 3.1.3.11
   D-Fructose 1,6-bisphosphate + Water -> D-Fructose 6-phosphate + hydrogenphosphate  (cytosol)
   Genes: 1217668.3.547_8.peg
   MetaNetX MNXR99465

21. beta-D-Glucose 6-phosphate ketol-isomerase, EC 5.3.1.9
   beta-D-glucose 6-phosphate <-> D-Fructose 6-phosphate  (cytosol)
   Genes: WP_005108341.1 or F923_RS13075
   MetaNetX MNXR82946

22. Glucose-6-Phosphate Isomerase, EC 5.3.1.9
   D-Glucose 6-phosphate <-> D-Fructose 6-phosphate  (cytosol)
   Genes: 1217668.3.2612_27.peg
   MetaNetX MNXR102535

23. Phosphoenolpyruvate Carboxykinase (GTP), EC 4.1.1.32
   GTP + Oxaloacetate -> Carbon dioxide + GDP + Phosphoenolpyruvate  (cytosol)
   Genes: 1217668.3.1675_21.peg
   MetaNetX MNXR69652

24. Phosphofructokinase, EC 2.7.1.11
   ATP + D-Tagatose 6-phosphate -> ADP + proton + D-Tagatose 1,6-biphosphate  (cytosol)
   Genes: (unknown gene and (F923_RS00380 or pfkB)) or WP_005106317.1
   MetaNetX MNXR4173

25. Phosphoglucomutase, EC 5.4.2.2, 5.4.2.5, 5.4.2.8
   D-Glucose 1-phosphate <-> D-Glucose 6-phosphate  (cytosol)
   KEGG R08639; MetaNetX MNXR102548

26. alpha-D-Glucose 6-phosphate ketol-isomerase, EC 5.3.1.9
   D-Glucose 6-phosphate <-> beta-D-glucose 6-phosphate  (cytosol)
   Genes: WP_005108341.1 or F923_RS13075
   MetaNetX MNXR69084

Genes: WP_005108133.1, F923_RS11860, F923_RS03640, F923_RS04080, F923_RS12855, F923_RS02145, F923_RS00480, PYW33_RS03875, WP_005108350.1, F923_RS03950, F923_RS13130, F923_RS00495, WP_005105935.1, WP_004279269.1, F923_RS13090, 1217668.3.886_3.peg, 1217668.3.1294_5.peg, 1217668.3.547_8.peg, pfkB, F923_RS00380, WP_005108341.1, F923_RS13075, 1217668.3.678_11.peg, 1217668.3.1541_15.peg, F923_RS00390, F923_RS11945, F923_RS00315, F923_RS00830, F923_RS08480, F923_RS00310, 1217668.3.1675_21.peg, WP_005106317.1, 1217668.3.2612_27.peg, 1217668.3.1296_30.peg, 1217668.3.2744_34.peg, ppsA, F923_RS04195, 1217668.3.2788_45.peg